One subsystem of AGORA2 Escherichia coli O104 H4 str 11 03439, a genome-scale metabolic model of Escherichia coli O104 H4 str 11 03439, version 2.01: 4 reactions and 5 genes.

1. 4 hydroxybenzoate carboxy lyase phenol forming
   4-hydroxybenzoate + H+ <-> CO2 + Phenol  (cytosol)
   Genes: BAE62_RS08595

2. 4-Nitrophenyl phosphate phosphohydrolase, EC 3.1.3.1, 3.1.3.2, 3.1.3.41
   4-nitrophenyl phosphate(2-) + H2O -> H+ + phosphate + 4-Hydroxynitrobenzene, p-Nitrophenol  (cytosol)
   Genes: WP_001351506.1 or BAE62_RS11990

3. ATP:anthranilate N-adenylyltransferase
   anthranilate + ATP <-> N-Adenylylanthranilate + Diphosphate  (cytosol)
   Genes: BAE62_RS10800

4. Acylamide aminohydrolase, EC 3.5.1.4
   Benzamide + H2O -> benzoate + Ammonium  (cytosol)
   Genes: BAE62_RS11205

Subsystem: Aminobenzoate degradation